Reactions with no subsystem in Microbacterium oleivorans NBRC 103075
Subsystem of AGORA 1.03 Microbacterium oleivorans NBRC 103075, a genome-scale metabolic model of Microbacterium oleivorans NBRC 103075. It holds 11 reactions and 17 genes.

1. ATP synthase (four protons for one ATP)
   ADP [cytosol] + 4 proton [extracellular space] + hydrogenphosphate [cytosol] -> ATP [cytosol] + Water [cytosol] + 3 proton [cytosol]
   Genes: g.241914.CDS.2792 and g.241914.CDS.2276 and g.241914.CDS.2300 and unknown gene and g.241914.CDS.2434 and g.241914.CDS.2027 and unknown gene and g.241914.CDS.2172 and unknown gene

2. cytochrome oxidase bd (ubiquinol-8: 2 protons)
   2 proton [cytosol] + 0.5 O2 [cytosol] + Ubiquinol-8 [cytosol] -> Water [cytosol] + 2 proton [extracellular space] + Ubiquinone-8 [cytosol]
   Genes: (g.241914.CDS.938 and g.241914.CDS.893) or unknown genes and g.241914.CDS.2224 and unknown genes and g.241914.CDS.924 and unknown gene and g.241914.CDS.946) or (unknown gene and g.241914.CDS.139 and g.241914.CDS.281 and unknown genes

3. ferredoxin oxidoreductase
   Reduced ferredoxin + Nicotinamide adenine dinucleotide phosphate <-> Oxidized ferredoxin + proton + Nicotinamide adenine dinucleotide phosphate - reduced  (cytosol)
   Genes: g.241914.CDS.1676

4. hydrogenase (ubiquinone-8: 2 protons)
   Hydrogen [cytosol] + 2 proton [cytosol] + Ubiquinone-8 [cytosol] -> 2 proton [extracellular space] + Ubiquinol-8 [cytosol]
   Genes: unknown gene and g.241914.CDS.893 and unknown genes

5. NADH dehydrogenase (ubiquinone-8 )
   proton + Nicotinamide adenine dinucleotide - reduced + Ubiquinone-8 -> Nicotinamide adenine dinucleotide + Ubiquinol-8  (cytosol)
   Genes: g.241914.CDS.2060

6. NADH dehydrogenase (demethylmenaquinone-8 & 0 protons)
   2-Demethylmenaquinone 8 + proton + Nicotinamide adenine dinucleotide - reduced -> 2-Demethylmenaquinol 8 + Nicotinamide adenine dinucleotide  (cytosol)
   Genes: g.241914.CDS.2060

7. nitrite Reductase (NADH), EC 1.7.1.15, 1.7.1.4
   5 proton + 3 Nicotinamide adenine dinucleotide - reduced + Nitrite -> 2 Water + 3 Nicotinamide adenine dinucleotide + Ammonium  (cytosol)
   Genes: unknown gene and g.241914.CDS.1774 and g.241914.CDS.1015

8. Nitrite reductase (NADP), EC 1.7.1.4
   5 proton + 3 Nicotinamide adenine dinucleotide phosphate - reduced + Nitrite -> 2 Water + 3 Nicotinamide adenine dinucleotide phosphate + Ammonium  (cytosol)
   Genes: g.241914.CDS.1774 or g.241914.CDS.1015

9. cytochrome oxidase bd (menaquinol-8: 2 protons)
   2 proton [cytosol] + Menaquinol 8 [cytosol] + 0.5 O2 [cytosol] -> Water [cytosol] + 2 proton [extracellular space] + Menaquinone 8 [cytosol]
   Genes: g.241914.CDS.924 or g.241914.CDS.893 or g.241914.CDS.946 or g.241914.CDS.938 or g.241914.CDS.2224

10. NADH dehydrogenase (menaquinone-8 & 0 protons)
   proton + Menaquinone 8 + Nicotinamide adenine dinucleotide - reduced -> Menaquinol 8 + Nicotinamide adenine dinucleotide  (cytosol)
   Genes: g.241914.CDS.2060

11. biomass502
   0.0030965 10-Formyltetrahydrofolate + 0.0030965 2-Demethylmenaquinone 8 + 0.0030965 5-Methyltetrahydrofolate + 0.0030965 acyl carrier protein + 0.025011 Peptidoglycan polymer (n subunits) + 0.0030965 Adenosylcobalamin + 0.42793 L-alanine + 0.0030965 S-Adenosyl-L-methionine + 0.2467 L-argininium(1+) + 0.20083 L-asparagine + 0.20083 L-aspartate(1-) + 40.1102 ATP + 0.0030965 calcium(2+) + 0.0030965 Chloride + 0.010648 cardiolipin (tetraoctadecanoyl, n-C18:0) + 0.010648 cardiolipin (14-methyl-hexadecanoyl, anteiso-C17) + 0.010648 cardiolipin (15-methyl-hexadecanoyl, iso-C17) + 0.0030965 Coenzyme A + 0.0030965 Co2+ + 0.025011 core oligosaccharide lipid A + 0.084104 CTP + 0.0030965 Cu2+ + 0.076146 L-cysteine + 0.0099228 dATP + 0.022112 dCTP + 0.022112 dGTP + DNA replication + 0.0099228 dTTP + 0.0030965 Flavin adenine dinucleotide oxidized + 0.0030965 Fe2+ + 0.0030965 Fe3+ + 0.21909 L-glutamine + 0.21909 L-glutamate(1-) + 0.50987 Glycine + 0.0030965 Reduced glutathione + 0.13541 GTP + 35.5403 Water + 0.079264 L-histidine + 0.2418 L-isoleucine + 0.0030965 potassium + 0.37539 L-leucine + 0.28544 L-lysinium(1+) + 0.1278 L-methionine + 0.0030965 magnesium + 0.0030965 Mn2+ + 0.0030965 Menaquinone 8 + 0.0030965 Nicotinamide adenine dinucleotide + 0.0030965 Nicotinamide adenine dinucleotide phosphate + 0.010648 phosphatidylethanolamine (dioctadecanoyl, n-C18:0) + 0.010648 Phosphatidylethanolamine (14-methyl-hexadecanoyl, anteiso-C17) + 0.010648 Phosphatidylethanolamine (15-methyl-hexadecanoyl, iso-C17) + 0.010648 Phosphatidylglycerol (dioctadecanoyl, n-C18:0) + 0.010648 Phosphatidylglycerol (14-methyl-hexadecanoyl, anteiso-C17) + 0.010648 Phosphatidylglycerol (15-methyl-hexadecanoyl, iso-C17) + 0.15452 L-phenylalanine + 0.0030965 Protoheme + 0.18435 L-proline + Protein biosynthesis + 0.0030965 Putrescine + 0.0030965 Pyridoxal 5-phosphate + 0.0030965 Ubiquinone-8 + 0.0030965 Riboflavin + RNA transcription + 0.17946 L-serine + 0.0030965 Siroheme + 0.0030965 sulfate + 0.0030965 Spermidine + 0.0030965 5,6,7,8-Tetrahydrofolate + 0.0030965 Thiamine diphosphate + 0.21107 L-threonine + 0.047202 L-tryptophan + 0.12068 L-tyrosine + 0.025011 Undecaprenyl diphosphate + 0.090832 UTP + 0.35223 L-valine + 0.0030965 Zinc -> 0.025011 Peptidoglycan polymer (n-1 subunits) + 40 ADP + 0.0030965 apoprotein + Produced biomass + 0.0030965 Cobinamide + 0.0030965 5,6-Dimethylbenzimidazole + 40 proton + 39.9969 hydrogenphosphate + 0.48459 Diphosphate  (cytosol)

Genes: g.241914.CDS.2792, g.241914.CDS.2276, g.241914.CDS.2300, g.241914.CDS.2434, g.241914.CDS.2027, g.241914.CDS.2172, g.241914.CDS.938, g.241914.CDS.893, g.241914.CDS.2224, g.241914.CDS.924, g.241914.CDS.946, g.241914.CDS.139, g.241914.CDS.281, g.241914.CDS.1676, g.241914.CDS.2060, g.241914.CDS.1774, g.241914.CDS.1015